Path2Models BMID000000140535: Phenylalanine metabolism
Organism: Thermotoga maritima (strain ATCC 43589 / MSB8 / DSM 3109 / JCM 10099)
7 reactions and 12 genes.
The model assigns no subsystems; reactions are grouped by the KEGG pathway of their KEGG reaction, so a group may be only a fragment of its pathway. Arrows are two-way because the pipeline did not curate directions.

- 2-oxoglutarate + L-phenylalanine ⇌ keto-phenylpyruvate + L-glutamate in the intracellular. L-Phenylalanine:2-oxoglutarate aminotransferase (EC 2.6.1.1, 2.6.1.24, 2.6.1.42, 2.6.1.5, 2.6.1.57, 2.6.1.58, 2.6.1.60, 2.6.1.7, 2.6.1.9), encoded by TM1040 or TM1255 or TM1698 or MetaCyc_GC6P_1286_MONOMER or MetaCyc_GC6P_1437_MONOMER or MetaCyc_GC6P_1746_MONOMER.
- H2O + NAD(+) + L-phenylalanine ⇌ H(+) + NADH(2-) + NH4(+) + keto-phenylpyruvate in the intracellular. L-phenylalanine:NAD+ oxidoreductase (deaminating) (EC 1.4.1.20, 1.4.1.9), encoded by TM1040 or TM1255 or TM1698.
- H(+) + NADH(2-) + phenylacetaldehyde ⇌ 2-phenylethanol + NAD(+) in the intracellular. Phenylethylalcohol:NAD+ oxidoreductase (EC 1.1.1.1, 1.1.1.90), encoded by MetaCyc_GC6P_111_MONOMER or MetaCyc_GC6P_311_MONOMER or MetaCyc_GC6P_427_MONOMER or MetaCyc_GC6P_451_MONOMER or MetaCyc_GC6P_950_MONOMER.
- H(+) + NADH(2-) + acetyl-CoA(4-) ⇌ CoA + acetaldehyde + NAD(+) in the intracellular. acetaldehyde:NAD+ oxidoreductase (CoA-acetylating) (EC 1.2.1.10), no gene assigned.
- H(+) + H2O + 2-phenylacetamide ⇌ H(+) + NH4(+) + phenylacetate in the intracellular. 2-phenylacetamide amidohydrolase (EC 3.5.1.4), encoded by TM0119.
- H2O + dioxygen + L-phenylalanine ⇌ NH4(+) + keto-phenylpyruvate + hydrogen peroxide in the intracellular. L-Phenylalanine:oxygen oxidoreductase (deaminating) (EC 1.4.3.2), encoded by TM1040 or TM1255 or TM1698.
- pyruvate + L-phenylalanine ⇌ keto-phenylpyruvate + L-alanine zwitterion in the intracellular. L-phenylalanine:pyruvate aminotransferase (EC 2.6.1.58), encoded by TM1040 or TM1255 or TM1698.

Genes: TM1040, TM1255, TM1698, MetaCyc_GC6P_1286_MONOMER, MetaCyc_GC6P_1437_MONOMER, MetaCyc_GC6P_1746_MONOMER, TM0119, MetaCyc_GC6P_111_MONOMER, MetaCyc_GC6P_311_MONOMER, MetaCyc_GC6P_427_MONOMER, MetaCyc_GC6P_451_MONOMER, MetaCyc_GC6P_950_MONOMER